De Novo Triacylglycerol Biosynthesis TG(16:0/14:0/18:3(6Z,9Z,12Z)) (PW134299)

Organism: Mus musculus
Category: Metabolic
Propagated by homology from PW018498

Description
A triglyceride (TG, triacylglycerol, TAG, or triacylglyceride) is an ester derived from glycerol and three fatty acids. Triglycerides are the main constituents of body fat in humans and other animals, as well as vegetable fat. They are also present in the blood to enable the bidirectional transference of adipose fat and blood glucose from the liver, and are a major component of human skin oils. (Wikipedia) De novo biosynthesis of triglycerides is also known as the phosphatidic acid pathway, and it is mainly associated with the liver and adipose tissue. All membrane-localized enzymes are coloured dark green in the image. First, dihydroxyacetone phosphate (or glycerone phosphate) from glycolysis is used by the cytosolic enzyme glycerol-3-phosphate dehydrogenase [NAD(+)] to synthesize sn-glycerol 3-phosphate. Second, the mitochondrial outer membrane enzyme glycerol-3-phosphate acyltransferase esterifies an acyl-group to the sn-1 position of sn-glycerol 3-phosphate to form 1-acyl-sn-glycerol 3-phosphate (lysophosphatidic acid or LPA). The next three steps are localized to the endoplasmic reticulum membrane. The enzyme 1-acyl-sn-glycerol-3-phosphate acyltransferase converts LPA into phosphatidic acid (1,2-diacyl-sn-glycerol 3-phosphate) by esterifying an acyl-group to the sn-2 position of the glycerol backbone. Next, magnesium-dependent phosphatidate phosphatase catalyzes the conversion of phosphatidic acid into diacylglycerol. Last, the enzyme diacylglycerol O-acyltransferase synthesizes triacylglycerol from diacylglycerol and a fatty acyl-CoA.

Reactions among these elements
1. Dihydroxyacetone phosphate + NADH => Glycerol 3-phosphate + NAD; catalysed by Glycerol-3-phosphate dehydrogenase [NAD(+)], cytoplasmic (Gpd1)
2. LysoPA(16:0/0:0) + Tetradecanoyl-CoA  => Coenzyme A + PA(16:0/14:0); catalysed by 1-Acyl-sn-glycerol-3-phosphate acyltransferase
3. PA(16:0/14:0) + Water => DG(16:0/14:0/0:0) + Phosphate; catalysed by Phosphatidate phosphatase
4. DG(16:0/14:0/0:0) + γ-Linolenoyl-CoA => TG(16:0/14:0/18:3(6Z,9Z,12Z)) + Coenzyme A; catalysed by Diacylglycerol O-acyltransferase

Proteins
Glycerol-3-phosphate dehydrogenase [NAD(+)], cytoplasmic (Gpd1, P13707)

Metabolites
Coenzyme A; DG(16:0/14:0/0:0); Dihydroxyacetone phosphate; Glycerol 3-phosphate; Hydrogen Ion; LysoPA(16:0/0:0); NAD; NADH; PA(16:0/14:0); Phosphate; Tetradecanoyl-CoA ; TG(16:0/14:0/18:3(6Z,9Z,12Z)); Water; γ-Linolenoyl-CoA